Path2Models BMID000000141125: Chlorocyclohexane and chlorobenzene degradation
Organism: Haliscomenobacter hydrossis (strain ATCC 27775 / DSM 1100 / LMG 10767 / O)
8 reactions and 11 genes.
The model assigns no subsystems; reactions are grouped by the KEGG pathway of their KEGG reaction, so a group may be only a fragment of its pathway. Arrows are two-way because the pipeline did not curate directions.

1. 4-carboxymethylenebut-2-en-4-olide lactonohydrolase, EC 3.1.1.45
   H2O + trans-dienelactone <=> H(+) + maleylacetate  (intracellular)
   Genes: Halhy_0012 or Halhy_1364 or MetaCyc_GI21_1376_MONOMER or MetaCyc_GI21_4424_MONOMER or MetaCyc_GI21_6330_MONOMER or MetaCyc_GI21_12_MONOMER

2. 4-Carboxymethylenebut-2-en-4-olide lactonohydrolase, EC 3.1.1.45
   H2O + 4-carboxylatomethylenebut-2-en-4-olide <=> H(+) + maleylacetate  (intracellular)
   Genes: Halhy_0012 or Halhy_1364 or MetaCyc_GI21_1376_MONOMER or MetaCyc_GI21_4424_MONOMER or MetaCyc_GI21_6330_MONOMER or MetaCyc_GI21_12_MONOMER

3. Chloroacetic acid halidohydrolase, EC 3.8.1.10, 3.8.1.2, 3.8.1.3, 3.8.1.9
   H(+) + glycolate + Cl(-) <=> chloroacetate + H2O  (intracellular)
   Genes: Halhy_5090 or MetaCyc_GI21_764_MONOMER or MetaCyc_GI21_1615_MONOMER or MetaCyc_GI21_6186_MONOMER

4. 4-carboxymethylenebut-2-en-4-olide lactonohydrolase, EC 3.1.1.45
   H2O + 2,5-dichloro-trans-dienelactone <=> H(+) + 2,5-dichloro-4-oxohex-2-enedioate(2-)  (intracellular)
   Genes: Halhy_0012 or Halhy_1364

5. R05511, EC 3.1.1.45
   H2O + cis-2-chloro-4-carboxylatomethylenebut-2-en-1,4-olide <=> H(+) + 2-chloromaleylacetate  (intracellular)
   Genes: Halhy_0012 or Halhy_1364

6. Protoanemonin lactonohydrolase, EC 3.1.1.45
   H2O + protoanemonin <=> H(+) + cis-Acetylacrylate  (intracellular)
   Genes: Halhy_0012 or Halhy_1364

7. 2,3,5-trichlorodienelactone lactonohydrolase, EC 3.1.1.45
   H2O + 2,3,5-Trichlorodienelactone <=> H(+) + 2,3,5-trichloromaleylacetic acid  (intracellular)
   Genes: Halhy_0012 or Halhy_1364

8. 2-Chloro-2,5-dihydro-5-oxofuran-2-acetate lyase (decyclizing), EC 5.5.1.7
   H(+) + 3-chloro-cis,cis-muconate(2-) <=> (2-chloro-5-oxo-2,5-dihydro-2-furyl)acetate  (intracellular)
   Genes: MetaCyc_GI21_609_MONOMER

Genes: Halhy_0012, Halhy_1364, MetaCyc_GI21_1376_MONOMER, MetaCyc_GI21_4424_MONOMER, MetaCyc_GI21_6330_MONOMER, MetaCyc_GI21_12_MONOMER, Halhy_5090, MetaCyc_GI21_764_MONOMER, MetaCyc_GI21_1615_MONOMER, MetaCyc_GI21_6186_MONOMER, MetaCyc_GI21_609_MONOMER